A KEGG organism pathway
Organism: Burkholderia thailandensis 2003015869 (Prokaryotes > Bacteria > Betaproteobacteria > Burkholderia)
Genes are placed on KEGG's reference pathway by orthology. The organism may not use every step.

Reactions:
* Cholesterol => Cholest-4-en-3-one. Cholesterol + Oxygen <=> Cholest-4-en-3-one + Hydrogen peroxide (R01459, EC 1.1.3.6). Catalysed by cholesterol oxidase: DR62_4827.
* 3-[(3aS,4S,5R,7aS)-5-Hydroxy-7a-methyl-1-oxooctahydro-1H-inden-4-yl]-3-oxopropanoyl-CoA => Acetyl-CoA + (3aS,4S,5R,7aS)-5-Hydroxy-7a-methyl-1-oxooctahydro-1H-indene-4-carboxyl-CoA. 3-[(3aS,4S,5R,7aS)-5-Hydroxy-7a-methyl-1-oxooctahydro-1H-inden-4-yl]-3-oxopropanoyl-CoA + CoA <=> (3aS,4S,5R,7aS)-5-Hydroxy-7a-methyl-1-oxooctahydro-1H-indene-4-carboxyl-CoA + Acetyl-CoA (R13479, EC 2.3.1.16). Catalysed by acetyl-CoA acyltransferase: DR62_1766, DR62_3089.
* 9-Carboxy-6-methyl-3,7-dioxononanoyl-CoA => Acetyl-CoA + 7-Carboxy-4-methyl-5-oxoheptanoyl-CoA. 9-Carboxy-6-methyl-3,7-dioxononanoyl-CoA + CoA <=> 7-Carboxy-4-methyl-5-oxoheptanoyl-CoA + Acetyl-CoA (R13483, EC 2.3.1.16). Catalysed by acetyl-CoA acyltransferase: DR62_1766, DR62_3089.
* (25R)-3-Oxocholest-4-en-26-oyl-CoA <=> (25S)-3-Oxocholest-4-en-26-oyl-CoA (R13462, EC 5.1.99.4). Catalysed by alpha-methylacyl-CoA racemase: DR62_1252.
* 3,24-Dioxocholest-4-en-26-oyl-CoA => Propanoyl-CoA + 3-Oxochol-4-en-24-oyl-CoA. 3,24-Dioxocholest-4-en-26-oyl-CoA + CoA <=> 3-Oxochol-4-en-24-oyl-CoA + Propanoyl-CoA (R13467, EC 2.3.1.16). Catalysed by acetyl-CoA acyltransferase: DR62_1766, DR62_3089.
* 3,22-Dioxochol-4-en-24-oyl-CoA => Acetyl-CoA + 3-Oxopregnene-20-carboxyl-CoA. 3,22-Dioxochol-4-en-24-oyl-CoA + CoA <=> 3-Oxopregnene-20-carboxyl-CoA + Acetyl-CoA (R13471, EC 2.3.1.16). Catalysed by acetyl-CoA acyltransferase: DR62_1766, DR62_3089.

The pathway described above: Steroid degradation - Burkholderia thailandensis 2003015869
KEGG pathway btha00984
Class: Metabolism > Xenobiotics biodegradation and metabolism
